One subsystem of B2M06 (sirno/niche_expansion_data), a genome-scale metabolic model of an organism or community that the file does not name: 3 reactions and 6 genes.
The model file names no subsystems; reactions are grouped by the subsystem or pathway that their identifiers have in BiGG, VMH, KEGG or MetaCyc, so a group may be only a fragment of its pathway.

reaction | equation | compartment | EC | gene rule | PMID
Inositol 2-dehydrogenase | Myo-Inositol + NAD+ -> H+ + NADH + 2-Inosose | cytosol | 1.1.1.18 | SEED_fig_6666666_289159_peg_3041 | -
3-oxoacid CoA-transferase (Succinyl-CoA: acetoacetate) | Acetoacetate + Succinyl-CoA -> Acetoacetyl-CoA + Succinate | cytosol | 2.8.3.5 | SEED_fig_6666666_289159_peg_2742 or SEED_fig_6666666_289159_peg_2743 or (SEED_fig_6666666_289159_peg_2742 and SEED_fig_6666666_289159_peg_2743) | -
Fumarate reductase / succinate dehydrogenase (irreversible) (periplasmic, membrane potential dissipating) | Menaquinone 8 [cytosol] + Succinate [cytosol] + 2 H+ [periplasm] -> Fumarate [cytosol] + 2 H+ [cytosol] + Menaquinol 8 [cytosol] | several | - | SEED_fig_6666666_289159_peg_1953 and SEED_fig_6666666_289159_peg_1954 and SEED_fig_6666666_289159_peg_1955 | -

Subsystem: Central Metabolism